Gut microbiome atlas model msp_0687: Reactions with no subsystem (part 1 of 3)
Organism: Prevotella sp. UBA630 (metagenomic species pangenome msp_0687)
530 reactions.

reaction | equation | compartment | EC | gene rule | PMID
rxn00106: Triphosphate phosphohydrolase | Phosphate + PPi → H2O + Triphosphate | cytosol | 3.6.1.25, 3.6.1.1 | - | -
rxn00104: ATP:polyphosphate phosphotransferase | ADP + H+ + Triphosphate → ATP + PPi | cytosol | 2.7.4.1 | - | -
rxn10052: adenylate kinase (Inorganic triphosphate) | AMP + H+ + Triphosphate ⇌ ADP + PPi | cytosol | 2.7.4.3 | - | -
rxn00137: Adenosine 3',5'-bisphosphate 3'(2')-phosphohydrolase | H2O + Adenosine 3-5-bisphosphate → Phosphate + AMP + H+ | cytosol | 3.1.3.7 | - | -
rxn00273: Acetyl-CoA:glycine C-acetyltransferase | CoA + 2-Amino-acetoacetate → Acetyl-CoA + Glycine | cytosol | 2.3.1.29 | - | -
rxn00972: Acetyl-CoA:citrate CoA-transferase | Acetyl-CoA + Citrate ⇌ Acetate + (3S)-Citryl-CoA | cytosol | 2.8.3.10 | - | -
rxn03382: O-Acetylhomoserine succinate-lyase (adding cysteine) | Selenocysteine + O-Acetylhomoserine ⇌ Acetate + H+ + Selenocystathionine | cytosol | 2.5.1.48 | - | -
rxn06694: Acetate:citrate-(pro-3S)-lyase(thiol-form) ligase (AMP-forming) | ATP + Acetate + H+ + Citrate (pro-3S)-lyase (thiol form) ⇌ PPi + AMP + Citrate (pro-3S)-lyase (acetyl form) | cytosol | 6.2.1.22 | - | -
rxn03374: Selenocystathionine Lysteine-lyase (deaminating) | H2O + Selenocystathionine ⇌ NH3 + 2-Oxobutyrate + Selenocysteine | cytosol | 4.4.1.1 | - | -
rxn03194: (S)-2-Aceto-2-hydroxybutanoate pyruvate-lyase (carboxylating) | 2-Oxobutyrate + 2-Hydroxyethyl-ThPP → TPP + 2-Aceto-2-hydroxybutanoate | cytosol | 2.2.1.6 | - | -
rxn02185: 2-Acetolactate pyruvate-lyase (carboxylating) | TPP + ALCTT ⇌ Pyruvate + 2-Hydroxyethyl-ThPP | cytosol | 2.2.1.6 | - | -
rxn00950: Cystathionine L-homocysteine-lyase (deaminating) | H2O + Cystathionine ⇌ NH3 + Pyruvate + Homocysteine | cytosol | 4.4.1.8 | - | -
rxn05938 | CoA + Pyruvate + Oxidizedferredoxin → CO2 + Acetyl-CoA + H+ + Reducedferredoxin | cytosol | 1.2.7.1 | - | -
rxn01133: Acetyl-CoA:maltose O-acetyltransferase | Acetyl-CoA + Maltose → CoA + Acetyl-maltose | cytosol | 2.3.1.79 | - | -
rxn02199: Acetyl-CoA:chloramphenicol O3-acetyltransferase | Acetyl-CoA + Chloramphenicol → CoA + Chloramphenicol 3-acetate | cytosol | 2.3.1.28 | - | -
rxn05291: KAS8 | 14 NADPH + Acetyl-CoA + 20 H+ + 7 Malonyl-CoA → 6 H2O + 14 NADP + 8 CoA + 7 CO2 + Palmitate | cytosol | 2.3.1.41 | - | -
rxn05744: b-ketoacyl synthetase (n-C14:0) | 12 NADPH + Acetyl-CoA + 17 H+ + 6 Malonyl-CoA → 5 H2O + 12 NADP + 7 CoA + 6 CO2 + Myristic acid | cytosol | 2.3.1.41 | - | -
rxn06190: Acyl-CoA:beta-D-galactoside 6-acetyltransferase | Acetyl-CoA + beta-D-Galactoside → CoA + 6-Acetyl-beta-D-galactoside | cytosol | 2.3.1.18 | - | -
rxn06699: Acetyl-CoA:heparan-alpha-D-glucosaminide N-acetyltransferase | Acetyl-CoA + Heparan sulfate alpha-D-glucosaminide ⇌ CoA + Heparan sulfate N-acetyl-alpha-D-glucosaminide | cytosol | 2.3.1.78 | - | -
rxn08607: D-glucose O-acetyltransferase | Acetyl-CoA + D-Glucose → CoA + 6-Acetyl-D-glucose | cytosol | 2.3.1.79 | - | -
rxn09265: Spermidine acetyltransferase (N8) | Acetyl-CoA + Spermidine → CoA + H+ + N8-Acetylspermidine | cytosol | 2.3.1.57 | - | -
rxn09949: Spermidine acetyltransferase (spermine) | 2 Acetyl-CoA + Spermine → 2 CoA + 2 H+ + N1,N12-Diacetylspermine | cytosol | 2.3.1.57 | - | -
rxn10029: b-ketoacyl synthetase (n-C18:0) | 16 NADPH + Acetyl-CoA + 23 H+ + 8 Malonyl-CoA → 7 H2O + 16 NADP + 9 CoA + 8 CO2 + ocdca | cytosol | 2.3.1.41 | - | -
rxn08454: fatty-acid-CoA ligase (octadecanoate transport via vectoral Co-A coupling) | ATP + CoA + H+ + ocdca → PPi + AMP + strcoa | cytosol | 6.2.1.3 | - | -
rxn10213: stearoyl-1-acylglycerol-3-phosphate O-acyltransferase | strcoa + 1-octadecanoyl-sn-glycerol 3-phosphate → CoA + 1,2-dioctadecanoyl-sn-glycerol 3-phosphate | cytosol | 2.3.1.51 | - | -
rxn08311: CDP-diacylglycerol synthetase (n-C18:0) | CTP + 1,2-dioctadecanoyl-sn-glycerol 3-phosphate ⇌ PPi + CDP-1,2-dioctadecanoylglycerol | cytosol | 2.7.7.41 | - | -
rxn09113: Phosphatidylglycerol synthase (n-C18:0) | Glycerol-3-phosphate + CDP-1,2-dioctadecanoylglycerol ⇌ CMP + Phosphatidylglycerophosphate dioctadecanoyl | cytosol | 2.7.8.5 | - | -
rxn09106: phosphatidylglycerol phosphate phosphatase (n-C18:0) | H2O + Phosphatidylglycerophosphate dioctadecanoyl → Phosphate + H+ + Phosphatidylglycerol dioctadecanoyl | cytosol | 3.1.3.27 | - | -
rxn09210: Phosphatidylserine syntase (n-C18:0) | L-Serine + CDP-1,2-dioctadecanoylglycerol → CMP + H+ + phosphatidylserine dioctadecanoyl | cytosol | 2.7.8.8 | - | -
rxn09202: Phosphatidylserine decarboxylase (n-C18:0) | 2 H+ + phosphatidylserine dioctadecanoyl ⇌ CO2 + phosphatidylethanolamine dioctadecanoyl | cytosol | 4.1.1.65 | - | -
rxn09067: Phosphatidate phosphatase (n-C18:0) | H2O + 1,2-dioctadecanoyl-sn-glycerol 3-phosphate → Phosphate + H+ + 1,2-Diacyl-sn-glycerol dioctadecanoyl | cytosol | 3.1.3.4 | - | -
rxn08299: diacylglycerol kinase (n-C18:0) | ATP + 1,2-Diacyl-sn-glycerol dioctadecanoyl → ADP + 1,2-dioctadecanoyl-sn-glycerol 3-phosphate | cytosol | 2.7.1.107 | - | -
rxn10030: b-ketoacyl synthetase (n-C18:1) | 15 NADPH + Acetyl-CoA + 22 H+ + 8 Malonyl-CoA → 7 H2O + 15 NADP + 9 CoA + 8 CO2 + octadecenoate | cytosol | 2.3.1.41 | - | -
rxn08455: fatty-acid-CoA ligase (octadecenoate transport via vectoral Co-A coupling) | ATP + CoA + H+ + octadecenoate → PPi + AMP + Octadecenoyl-CoA | cytosol | 6.2.1.3 | - | -
rxn10036: b-ketoacyl synthetase (n-C16:1) | 13 NADPH + Acetyl-CoA + 19 H+ + 7 Malonyl-CoA → 6 H2O + 13 NADP + 8 CoA + 7 CO2 + hexadecenoate | cytosol | 2.3.1.41 | - | -
rxn08453: fatty-acid-CoA ligase (hexadecenoate transport via vectoral Co-A coupling) | ATP + CoA + H+ + hexadecenoate → PPi + AMP + Hexadecenoyl-CoA | cytosol | 6.2.1.3 | - | -
rxn11984: Acetyl-CoA:histone acetyltransferase | Acetyl-CoA + Histone-L-lysine → CoA + Acetylhistone | cytosol | 2.3.1.48 | - | -
rxn14279: acetyl-CoA:phosphinothricin N-acetyltransferase | Acetyl-CoA + Phosphinothricin ⇌ CoA + N-Acetylphinothricin | cytosol | 2.3.1.183 | - | -
Biomass_Bacteria | 54.613 H2O + 59.98 ATP + 0.001787 NAD + 4.5e-05 NADH + 0.000335 NADPH + 0.000112 NADP + 0.000168 CoA + 0.01128 NH3 + 0.000223 FAD + 0.000223 Pyridoxal phosphate + 0.000223 S-Adenosyl-L-methionine + 0.000279 Acetyl-CoA + 0.2557 L-Glutamate + 0.000223 Heme + 0.003008 Mn2+ + 0.5953 Glycine + 0.003008 Zn2+ + 0.4991 L-Alanine + 0.2091 GTP + 0.3334 L-Lysine + 0.2342 L-Aspartate + 0.000223 GSH + 0.00376 Sulfate + 0.2874 L-Arginine + 0.1298 CTP + 0.2557 L-Glutamine + 0.2097 L-Serine + 0.000223 TPP + 0.003008 Cu2+ + 0.1493 L-Methionine + 0.1401 UTP + 0.004512 Ca2+ + 0.05523 L-Tryptophan + 0.18 L-Phenylalanine + 0.134 L-Tyrosine + 3.1e-05 Malonyl-CoA + 9.8e-05 Succinyl-CoA + 0.08899 L-Cysteine + 0.000223 Tetrahydrofolate + 0.004512 Cl- + 0.4378 L-Leucine + 0.02481 dATP + 0.03327 Putrescine + 0.0921 L-Histidine + 0.000223 5-10-Methylenetetrahydrofolate + 0.2148 L-Proline + 0.2342 L-Asparagine + 0.003008 Co2+ + 0.4119 L-Valine + 0.2465 L-Threonine + 0.000223 10-Formyltetrahydrofolate + 0.000223 Chorismate + 0.000223 Riboflavin + 0.02561 dGTP + 0.007519 Mg + 0.006744 Spermidine + 0.2823 L-Isoleucine + 0.000223 5-Methyltetrahydrofolate + 0.02561 dCTP + 0.02481 TTP + 0.000223 Siroheme + 5.5e-05 Bactoprenyl diphosphate + 0.006767 Fe2+ + 0.006767 fe3 + 0.001345 two linked disacharide tripeptide murein units (uncrosslinked, middle of chain) + 0.000605 two disacharide linked murein units, tripeptide crosslinked tetrapeptide (A2pm->D-ala) (middle of chain) + 0.005381 two linked disacharide tetrapeptide murein units (uncrosslinked, middle of chain) + 0.005448 two disacharide linked murein units, tetrapeptide corsslinked tetrapeptide (A2pm->D-ala) (middle of chain) + 0.000673 three disacharide linked murein units (tetrapeptide crosslinked tetrapeptide (A2pm->D-ala) & tetrapeptide corsslinked tetrapeptide (A2pm->D-ala)) (middle of chain) → 59.81 ADP + 58.8062 Phosphate + 0.7498 PPi + 59.81 H+ + Biomass | cytosol | - | - | -
rxn05760: L-Glutamate:ferredoxin oxidoreductase (transaminating) | 2 L-Glutamate + Oxidizedferredoxin ⇌ 2-Oxoglutarate + L-Glutamine + 2 H+ + Reducedferredoxin | cytosol | 1.4.7.1 | - | -
rxn02339: 4-Hydroxy-L-glutamate:2-oxoglutarate aminotransferase | 2-Oxoglutarate + 4-Hydroxy-L-glutamate ⇌ L-Glutamate + 4-Hydroxy-2-oxoglutarate | cytosol | 2.6.1.23, 2.6.1.1 | - | -
rxn01210: 10-Formyltetrahydrofolate:L-glutamate ligase (ADP-forming) | ATP + L-Glutamate + 10-Formyltetrahydrofolate → ADP + Phosphate + H+ + 10-Formyl-THF-L-glutamate | cytosol | 6.3.2.12, 6.3.2.17 | - | -
rxn06882: 10-Formyltetrahydrofolyl L-glutamate:L-glutamate gamma-ligase | ATP + L-Glutamate + 10-Formyl-THF-L-glutamate → ADP + Phosphate + H+ + 10-Formyl-THF-polyglutamate | cytosol | 6.3.2.17 | - | -
rxn05794: Oxalosuccinate:NADP+ oxidoreductase (decarboxylating) | NADPH + CO2 + 2-Oxoglutarate → NADP + 2 H+ + Oxalosuccinate | cytosol | 1.1.1.42 | - | -
rxn05939: 2-oxoglutarate synthase (rev) | CO2 + H+ + Succinyl-CoA + Reducedferredoxin ⇌ CoA + 2-Oxoglutarate + Oxidizedferredoxin | cytosol | 1.2.7.3 | - | -
rxn11732 | NADH + 2-Oxoglutarate + H+ → NAD + 2-Hydroxyglutarate | cytosol | 1.1.1.95 | - | -
rxn05759: Reduced ferredoxin:H+ oxidoreductase | 2 Oxidizedferredoxin + H2 → 2 H+ + 2 Reducedferredoxin | cytosol | 1.12.7.2 | - | -
rxn05940: 2-oxobutanoate:ferredoxin 2-oxidoreductase (CoA-propionylating) | CoA + 2-Oxobutyrate + Oxidizedferredoxin ⇌ CO2 + H+ + Propionyl-CoA + Reducedferredoxin | cytosol | 1.2.7.1, 1.2.7.2 | - | -
rxn10951: PDH2 | CoA + Pyruvate + FMN + H+ → CO2 + Acetyl-CoA + FMNH2 | cytosol | 1.2.7.1 | - | -
rxn11007: TMDSf | 5-10-Methylenetetrahydrofolate + dUMP + FMNH2 ⇌ FMN + Tetrahydrofolate + dTMP | cytosol | 2.1.1.45 | - | -
rxn00685: 5,6,7,8-Tetrahydrofolate:NAD+ oxidoreductase | NAD + Tetrahydrofolate → NADH + 3 H+ + Folate | cytosol | 1.5.1.3 | - | -
rxn00687: 5,6,7,8-Tetrahydrofolate:NADP+ oxidoreductase | NADP + Tetrahydrofolate → NADPH + 3 H+ + Folate | cytosol | 1.5.1.3 | - | -
rxn09498: glycine-cleavage system (lipoamide) irreversible, mitochondrial | Tetrahydrofolate + S-aminomethyldihydrolipoamide ⇌ NH3 + 5-10-Methylenetetrahydrofolate + Dihydrolipoamide | cytosol | 2.1.2.10 | - | -
rxn00909: 5-Methyltetrahyfrofolate:(acceptor) oxidoreductase | 5-10-Methylenetetrahydrofolate + FADH2 ⇌ FAD + 5-Methyltetrahydrofolate | cytosol | 1.5.1.20, 1.7.99.5 | - | -
rxn06459: 5,10-Methylenetetrahydrofolate:tRNA-UpsiC | 5-10-Methylenetetrahydrofolate + FADH2 + tRNA UpsiC → FAD + Tetrahydrofolate + tRNA TpsiC | cytosol | 2.1.1.74 | - | -
rxn01241: Dihydrolipoamide:NAD+ oxidoreductase | NAD + Dihydrolipoamide ⇌ NADH + H+ + Lipoamide | cytosol | 1.8.1.4 | - | -
rxn09499: glycine-cleavage complex (lipoamide), mitochondrial | Glycine + H+ + Lipoamide ⇌ CO2 + S-aminomethyldihydrolipoamide | cytosol | 1.4.4.2 | - | -
rxn90004 | Pyruvate + dCTP ⇌ Phosphoenolpyruvate + dCDP | cytosol | 2.7.1.40 | - | -
rxn00411: CTP:pyruvate O2-phosphotransferase | Phosphoenolpyruvate + CDP → Pyruvate + CTP | cytosol | 2.7.1.40 | - | -
rxn90005 | Pyruvate + TTP ⇌ Phosphoenolpyruvate + dTDP | cytosol | 2.7.1.40 | - | -
rxn00460: UTP:pyruvate O2-phosphotransferase | UDP + Phosphoenolpyruvate → Pyruvate + UTP | cytosol | 2.7.1.40 | - | -
rxn00556: UTP:D-fructose-6-phosphate 1-phosphotransferase | UTP + D-fructose-6-phosphate → UDP + D-fructose-1,6-bisphosphate | cytosol | 2.7.1.11 | - | -
rxn01347: UTP:Sedoheptulose 7-phosphate 1-phosphotransferase | UTP + Sedoheptulose7-phosphate → UDP + Sedoheptulose 1,7-bisphosphate | cytosol | 2.7.1.11 | - | -
rxn00517: ITP:pyruvate O2-phosphotransferase | Phosphoenolpyruvate + IDP → Pyruvate + ITP | cytosol | 2.7.1.40 | - | -
rxn00518: ITP:D-hexose 6-phosphotransferase | D-Glucose + ITP → D-glucose-6-phosphate + IDP | cytosol | 2.7.1.1 | - | -
rxn00558: D-Glucose-6-phosphate ketol-isomerase | D-glucose-6-phosphate ⇌ D-fructose-6-phosphate | cytosol | 5.3.1.9 | - | -
rxn00551: Pyrophosphate:D-fructose-6-phosphate 1-phosphotransferase | PPi + D-fructose-6-phosphate → Phosphate + H+ + D-fructose-1,6-bisphosphate | cytosol | 2.7.1.90 | - | -
rxn00554: CTP:D-fructose-6-phosphate 1-phosphotransferase | CTP + D-fructose-6-phosphate → CDP + D-fructose-1,6-bisphosphate | cytosol | 2.7.1.11 | - | -
rxn00557: ITP:D-fructose-6-phosphate 1-phosphotransferase | ITP + D-fructose-6-phosphate → IDP + D-fructose-1,6-bisphosphate | cytosol | 2.7.1.11 | - | -
rxn02043: ITP:D-hexose 6-phosphotransferase | ITP + D-Hexose ⇌ IDP + D-Hexose 6-phosphate | cytosol | 2.7.1.1 | - | -
rxn08067: adentylate kinase (ITP) | AMP + ITP ⇌ ADP + IDP | cytosol | 2.7.4.3 | - | -
rxn00559: D-Mannose-6-phosphate ketol-isomerase | D-mannose-6-phosphate ⇌ D-fructose-6-phosphate | cytosol | 5.3.1.8 | - | -
rxn00635: ITP:D-hexose 6-phosphotransferase | ITP + D-Fructose → D-fructose-6-phosphate + IDP | cytosol | 2.7.1.1 | - | -
rxn00976: ITP:D-hexose 6-phosphotransferase | ITP + D-Mannose → IDP + D-mannose-6-phosphate | cytosol | 2.7.1.1 | - | -
rxn01348: ITP:Sedoheptulose 7-phosphate 1-phosphotransferase | ITP + Sedoheptulose7-phosphate → IDP + Sedoheptulose 1,7-bisphosphate | cytosol | 2.7.1.11 | - | -
rxn01442: ITP:D-hexose 6-phosphotransferase | ITP + GLUM → IDP + D-Glucosamine phosphate | cytosol | 2.7.1.1 | - | -
rxn02059: ITP:D-hexose 6-phosphotransferase | ITP + Sorbitol → IDP + Sorbitol 6-phosphate | cytosol | 2.7.1.1 | - | -
rxn01346: CTP:Sedoheptulose 7-phosphate 1-phosphotransferase | CTP + Sedoheptulose7-phosphate → CDP + Sedoheptulose 1,7-bisphosphate | cytosol | 2.7.1.11 | - | -
rxn08306: CDP-diacylglycerol synthetase (n-C12:0) | CTP + 1,2-didodecanoyl-sn-glycerol 3-phosphate ⇌ PPi + CDP-1,2-didodecanoylglycerol | cytosol | 2.7.7.41 | - | -
rxn09108: Phosphatidylglycerol synthase (n-C12:0) | Glycerol-3-phosphate + CDP-1,2-didodecanoylglycerol ⇌ CMP + Phosphatidylglycerophosphate didodecanoyl | cytosol | 2.7.8.5 | - | -
rxn09101: phosphatidylglycerol phosphate phosphatase (n-C14:0) | H2O + Phosphatidylglycerophosphate didodecanoyl → Phosphate + H+ + Phosphatidylglycerol didodecanoyl | cytosol | 3.1.3.27 | - | -
rxn09205: Phosphatidylserine syntase (n-C12:0) | L-Serine + CDP-1,2-didodecanoylglycerol → CMP + H+ + phosphatidylserine didodecanoyl | cytosol | 2.7.8.8 | - | -
rxn09197: Phosphatidylserine decarboxylase (n-C12:0) | 2 H+ + phosphatidylserine didodecanoyl ⇌ CO2 + phosphatidylethanolamine didodecanoyl | cytosol | 4.1.1.65 | - | -
rxn08307: CDP-diacylglycerol synthetase (n-C14:0) | CTP + 1,2-ditetradecanoyl-sn-glycerol 3-phosphate ⇌ PPi + CDP-1,2-ditetradecanoylglycerol | cytosol | 2.7.7.41 | - | -
rxn09109: Phosphatidylglycerol synthase (n-C14:0) | Glycerol-3-phosphate + CDP-1,2-ditetradecanoylglycerol ⇌ CMP + Phosphatidylglycerophosphate ditetradecanoyl | cytosol | 2.7.8.5 | - | -
rxn09102: phosphatidylglycerol phosphate phosphatase (n-C14:0) | H2O + Phosphatidylglycerophosphate ditetradecanoyl → Phosphate + H+ + Phosphatidylglycerol ditetradecanoyl | cytosol | 3.1.3.27 | - | -
rxn09206: Phosphatidylserine syntase (n-C14:0) | L-Serine + CDP-1,2-ditetradecanoylglycerol → CMP + H+ + phosphatidylserine ditetradecanoyl | cytosol | 2.7.8.8 | - | -
rxn09198: Phosphatidylserine decarboxylase (n-C14:0) | 2 H+ + phosphatidylserine ditetradecanoyl ⇌ CO2 + phosphatidylethanolamine ditetradecanoyl | cytosol | 4.1.1.65 | - | -
rxn08308: CDP-diacylglycerol synthetase (n-C14:1) | CTP + 1,2-ditetradec-7-enoyl-sn-glycerol 3-phosphate ⇌ PPi + CDP-1,2-ditetradec-7-enoylglycerol | cytosol | 2.7.7.41 | - | -
rxn09110: Phosphatidylglycerol synthase (n-C14:1) | Glycerol-3-phosphate + CDP-1,2-ditetradec-7-enoylglycerol ⇌ CMP + Phosphatidylglycerophosphate ditetradec-7-enoyl | cytosol | 2.7.8.5 | - | -
rxn09103: phosphatidylglycerol phosphate phosphatase (n-C14:1) | H2O + Phosphatidylglycerophosphate ditetradec-7-enoyl → Phosphate + H+ + Phosphatidylglycerol ditetradec-7-enoyl | cytosol | 3.1.3.27 | - | -
rxn09207: Phosphatidylserine syntase (n-C14:1) | L-Serine + CDP-1,2-ditetradec-7-enoylglycerol → CMP + H+ + phosphatidylserine ditetradec-7-enoyl | cytosol | 2.7.8.8 | - | -
rxn09199: Phosphatidylserine decarboxylase (n-C14:1) | 2 H+ + phosphatidylserine ditetradec-7-enoyl ⇌ CO2 + phosphatidylethanolamine ditetradec-7-enoyl | cytosol | 4.1.1.65 | - | -
rxn08309: CDP-diacylglycerol synthetase (n-C16:0) | CTP + 1,2-dihexadecanoyl-sn-glycerol 3-phosphate ⇌ PPi + CDP-1,2-dihexadecanoylglycerol | cytosol | 2.7.7.41 | - | -
rxn09111: Phosphatidylglycerol synthase (n-C16:0) | Glycerol-3-phosphate + CDP-1,2-dihexadecanoylglycerol → CMP + Phosphatidylglycerophosphate dihexadecanoyl | cytosol | 2.7.8.5 | - | -
rxn09104: phosphatidylglycerol phosphate phosphatase (n-C16:0) | H2O + Phosphatidylglycerophosphate dihexadecanoyl → Phosphate + H+ + Phosphatidylglycerol dihexadecanoyl | cytosol | 3.1.3.27 | - | -
rxn09208: Phosphatidylserine syntase (n-C16:0) | L-Serine + CDP-1,2-dihexadecanoylglycerol → CMP + H+ + phosphatidylserine dihexadecanoyl | cytosol | 2.7.8.8 | - | -
rxn09200: Phosphatidylserine decarboxylase (n-C16:0) | 2 H+ + phosphatidylserine dihexadecanoyl ⇌ CO2 + phosphatidylethanolamine dihexadecanoyl | cytosol | 4.1.1.65 | - | -
rxn08310: CDP-diacylglycerol synthetase (n-C16:1) | CTP + 1,2-dihexadec-9-enoyl-sn-glycerol 3-phosphate ⇌ PPi + CDP-1,2-dihexadec-9-enoylglycerol | cytosol | 2.7.7.41 | - | -
rxn09112: Phosphatidylglycerol synthase (n-C16:1) | Glycerol-3-phosphate + CDP-1,2-dihexadec-9-enoylglycerol ⇌ CMP + Phosphatidylglycerophosphate dihexadec-9-enoyl | cytosol | 2.7.8.5 | - | -
rxn09105: phosphatidylglycerol phosphate phosphatase (n-C16:1) | H2O + Phosphatidylglycerophosphate dihexadec-9-enoyl → Phosphate + H+ + Phosphatidylglycerol dihexadec-9-enoyl | cytosol | 3.1.3.27 | - | -
rxn09209: Phosphatidylserine syntase (n-C16:1) | L-Serine + CDP-1,2-dihexadec-9-enoylglycerol → CMP + H+ + phosphatidylserine dihexadec-9-enoyl | cytosol | 2.7.8.8 | - | -
rxn09201: Phosphatidylserine decarboxylase (n-C16:1) | 2 H+ + phosphatidylserine dihexadec-9-enoyl ⇌ CO2 + phosphatidylethanolamine dihexadec-9enoyl | cytosol | 4.1.1.65 | - | -
rxn08312: CDP-diacylglycerol synthetase (n-C18:1) | CTP + 1,2-dioctadec-11-enoyl-sn-glycerol 3-phosphate ⇌ PPi + CDP-1,2-dioctadec-11-enoylglycerol | cytosol | 2.7.7.41 | - | -
rxn09114: Phosphatidylglycerol synthase (n-C18:1) | Glycerol-3-phosphate + CDP-1,2-dioctadec-11-enoylglycerol ⇌ CMP + Phosphatidylglycerophosphate dioctadec-11-enoyl | cytosol | 2.7.8.5 | - | -
rxn09107: phosphatidylglycerol phosphate phosphatase (n-C18:1) | H2O + Phosphatidylglycerophosphate dioctadec-11-enoyl → Phosphate + H+ + Phosphatidylglycerol dioctadec-11-enoyl | cytosol | 3.1.3.27 | - | -
rxn09211: Phosphatidylserine syntase (n-C18:1) | L-Serine + CDP-1,2-dioctadec-11-enoylglycerol → CMP + H+ + phosphatidylserine dioctadec-11-enoyl | cytosol | 2.7.8.8 | - | -
rxn09203: Phosphatidylserine decarboxylase (n-C18:1) | 2 H+ + phosphatidylserine dioctadec-11-enoyl ⇌ CO2 + phosphatidylethanolamine dioctadec-11-enoyl | cytosol | 4.1.1.65 | - | -
rxn09237: ribonucleoside-triphosphate reductase (CTP) (flavodoxin) | CTP + flavodoxin (reduced) ⇌ H2O + dCTP + flavodoxin (oxidized) | cytosol | - | - | -
rxn08519: flavodoxin reductase (NADPH) | NADPH + H+ + flavodoxin (oxidized) ⇌ NADP + flavodoxin (reduced) | cytosol | 1.18.1.2 | - | -
rxn09235: ribonucleoside-triphosphate reductase (ATP) (flavodoxin) | ATP + flavodoxin (reduced) ⇌ H2O + dATP + flavodoxin (oxidized) | cytosol | - | - | -
rxn90003 | H+ + dATP + 3-Phosphoglycerate ⇌ dADP + 1,3-Bisphospho-D-glycerate | cytosol | 2.7.2.3 | - | -
rxn90002 | H+ + 3-Phosphoglycerate + dGTP ⇌ 1,3-Bisphospho-D-glycerate + dGDP | cytosol | 2.7.2.3 | - | -
rxn09616: mevalonate kinase (ctp) | CTP + Mevalonic acid → CDP + 5-phosphomevalonate | cytosol | 2.7.1.36 | - | -
rxn10003: phosphopantothenate-cysteine ligase | CTP + L-Cysteine + 4-phosphopantothenate → Phosphate + H+ + CDP + (R)-4'-Phosphopantothenoyl-L-cysteine | cytosol | 6.3.2.5 | - | -
rxn10220: isoheptadecanoyl-phosphatidate cytidylyltransferase | CTP + 1,2-diisoheptadecanoyl-sn-glycerol 3-phosphate ⇌ PPi + CDP-1,2-diisoheptadecanoylglycerol | cytosol | 2.7.7.41 | - | -
rxn10226: isoheptadecanoyl-CDPdiacylglycerol-serine O-phosphatidyltransferase | L-Serine + CDP-1,2-diisoheptadecanoylglycerol → CMP + H+ + Diisoheptadecanoylphosphatidylserine | cytosol | 2.7.8.8 | - | -
rxn10259: isoheptadecanoyl-CDPdiacylglycerol:sn-glycerol-3-phosphate 3-phosphatidyltransferase | Glycerol-3-phosphate + CDP-1,2-diisoheptadecanoylglycerol → CMP + Diisoheptadecanoylphosphatidylglycerophosphate | cytosol | 2.7.8.5 | - | -
rxn10265: isoheptadecanoyl-Phosphatidylglycerophosphate phosphohydrolase | H2O + Diisoheptadecanoylphosphatidylglycerophosphate → Phosphate + H+ + Diisoheptadecanoylphosphatidylglycerol | cytosol | 3.1.3.27 | - | -
rxn10221: anteisoheptadecanoyl-phosphatidate cytidylyltransferase | CTP + 1,2-dianteisoheptadecanoyl-sn-glycerol 3-phosphate ⇌ PPi + CDP-1,2-dianteisoheptadecanoylglycerol | cytosol | 2.7.7.41 | - | -
rxn10227: anteisoheptadecanoyl-CDPdiacylglycerol-serine O-phosphatidyltransferase | L-Serine + CDP-1,2-dianteisoheptadecanoylglycerol → CMP + H+ + Dianteisoheptadecanoylphosphatidylserine | cytosol | 2.7.8.8 | - | -
rxn10260: anteisoheptadecanoyl-CDPdiacylglycerol:sn-glycerol-3-phosphate 3-phosphatidyltransferase | Glycerol-3-phosphate + CDP-1,2-dianteisoheptadecanoylglycerol → CMP + Dianteisoheptadecanoylphosphatidylglycerophosphate | cytosol | 2.7.8.5 | - | -
rxn10266: anteisoheptadecanoyl-Phosphatidylglycerophosphate phosphohydrolase | H2O + Dianteisoheptadecanoylphosphatidylglycerophosphate → Phosphate + H+ + Dianteisoheptadecanoylphosphatidylglycerol | cytosol | 3.1.3.27 | - | -
rxn10222: isotetradecanoyl-phosphatidate cytidylyltransferase | CTP + 1,2-diisotetradecanoyl-sn-glycerol 3-phosphate ⇌ PPi + CDP-1,2-diisotetradecanoylglycerol | cytosol | 2.7.7.41 | - | -
rxn10228: isotetradecanoyl-CDPdiacylglycerol-serine O-phosphatidyltransferase | L-Serine + CDP-1,2-diisotetradecanoylglycerol → CMP + H+ + Diisotetradecanoylphosphatidylserine | cytosol | 2.7.8.8 | - | -
rxn10261: isotetradecanoyl-CDPdiacylglycerol:sn-glycerol-3-phosphate 3-phosphatidyltransferase | Glycerol-3-phosphate + CDP-1,2-diisotetradecanoylglycerol → CMP + Diisotetradecanoylphosphatidylglycerophosphate | cytosol | 2.7.8.5 | - | -
rxn10267: isotetradecanoyl-Phosphatidylglycerophosphate phosphohydrolase | H2O + Diisotetradecanoylphosphatidylglycerophosphate → Phosphate + H+ + Diisotetradecanoylphosphatidylglycerol | cytosol | 3.1.3.27 | - | -
rxn10223: isopentadecanoyl-phosphatidate cytidylyltransferase | CTP + 1,2-diisopentadecanoyl-sn-glycerol 3-phosphate ⇌ PPi + CDP-1,2-diisopentadecanoylglycerol | cytosol | 2.7.7.41 | - | -
rxn10229: isopentadecanoyl-CDPdiacylglycerol-serine O-phosphatidyltransferase | L-Serine + CDP-1,2-diisopentadecanoylglycerol → CMP + H+ + Diisopentadecanoylphosphatidylserine | cytosol | 2.7.8.8 | - | -
rxn10262: isopentadecanoyl-CDPdiacylglycerol:sn-glycerol-3-phosphate 3-phosphatidyltransferase | Glycerol-3-phosphate + CDP-1,2-diisopentadecanoylglycerol → CMP + Diisopentadecanoylphosphatidylglycerophosphate | cytosol | 2.7.8.5 | - | -
rxn10268: isopentadecanoyl-Phosphatidylglycerophosphate phosphohydrolase | H2O + Diisopentadecanoylphosphatidylglycerophosphate → Phosphate + H+ + Diisopentadecanoylphosphatidylglycerol | cytosol | 3.1.3.27 | - | -
rxn10224: anteisopentadecanoyl-phosphatidate cytidylyltransferase | CTP + 1,2-dianteisopentadecanoyl-sn-glycerol 3-phosphate ⇌ PPi + CDP-1,2-dianteisopentadecanoylglycerol | cytosol | 2.7.7.41 | - | -
rxn10230: anteisopentadecanoyl-CDPdiacylglycerol-serine O-phosphatidyltransferase | L-Serine + CDP-1,2-dianteisopentadecanoylglycerol → CMP + H+ + Dianteisopentadecanoylphosphatidylserine | cytosol | 2.7.8.8 | - | -
rxn10263: anteisopentadecanoyl-CDPdiacylglycerol:sn-glycerol-3-phosphate 3-phosphatidyltransferase | Glycerol-3-phosphate + CDP-1,2-dianteisopentadecanoylglycerol → CMP + Dianteisopentadecanoylphosphatidylglycerophosphate | cytosol | 2.7.8.5 | - | -
rxn10269: anteisopentadecanoyl-Phosphatidylglycerophosphate phosphohydrolase | H2O + Dianteisopentadecanoylphosphatidylglycerophosphate → Phosphate + H+ + Dianteisopentadecanoylphosphatidylglycerol | cytosol | 3.1.3.27 | - | -
rxn10225: isohexadecanoyl-phosphatidate cytidylyltransferase | CTP + 1,2-diisohexadecanoyl-sn-glycerol 3-phosphate ⇌ PPi + CDP-1,2-diisohexadecanoylglycerol | cytosol | 2.7.7.41 | - | -
rxn10231: isohexadecanoyl-CDPdiacylglycerol-serine O-phosphatidyltransferase | L-Serine + CDP-1,2-diisohexadecanoylglycerol → CMP + H+ + Diisohexadecanoylphosphatidylserine | cytosol | 2.7.8.8 | - | -
rxn10264: isohexadecanoyl-CDPdiacylglycerol:sn-glycerol-3-phosphate 3-phosphatidyltransferase | Glycerol-3-phosphate + CDP-1,2-diisohexadecanoylglycerol → CMP + Diisohexadecanoylphosphatidylglycerophosphate | cytosol | 2.7.8.5 | - | -
rxn10270: isohexadecanoyl-Phosphatidylglycerophosphate phosphohydrolase | H2O + Diisohexadecanoylphosphatidylglycerophosphate → Phosphate + H+ + Diisohexadecanoylphosphatidylglycerol | cytosol | 3.1.3.27 | - | -
rxn04676: D-xylulose-5-phosphate:thiamin diphosphate | TPP + D-Xylulose5-phosphate ⇌ Glyceraldehyde3-phosphate + 2-(1,2-Dihydroxyethyl)-TPP | cytosol | 2.2.1.1, 2.2.1.3 | - | -
rxn04678: D-Sedoheptulose-7-phosphate:thiamin diphosphate | TPP + Sedoheptulose7-phosphate ⇌ ribose-5-phosphate + 2-(1,2-Dihydroxyethyl)-TPP | cytosol | 2.2.1.1 | - | -
rxn03094: Glycodeoxycholate amidohydrolase | H2O + Glycodeoxycholate ⇌ Glycine + Deoxycholate | cytosol | 3.5.1.24 | - | -
rxn09631: thiazole phosphate synthesis (xylulose 5-phosphate), yeast-specific | Glycine + H+ + L-Cysteine + D-Xylulose5-phosphate + O-Acetyl-L-homoserine → 3 H2O + CO2 + NH3 + Pyruvate + Acetate + GABA + 4-Methyl-5--2-phosphoethyl-thiazole | cytosol | - | - | -
rxn03095: Taurodeoxycholate amidohydrolase | H2O + Taurodeoxycholate ⇌ Taurine + Deoxycholate | cytosol | 3.5.1.24 | - | -
rxn00585: trans-1,2-dihydrobenzene-1,2-diol:NADP+ oxidoreductase | NADP + trans-1,2-Dihydrobenzene-1,2-diol → NADPH + H+ + Catechol | cytosol | 1.3.1.20 | - | -
rxn00622: Glycerophosphodiester glycerophosphohydrolase | H2O + Glycerophosphodiester → Alcohol + Glycerol-3-phosphate | cytosol | 3.1.4.46 | - | -
rxn12013: thiol-containing-reductant:hydroperoxide oxidoreductase | H2O + Alcohol + R-S-S-R → 2 RSH + ROOH | cytosol | 1.11.1.15 | - | -
rxn07199: thiol-containing-reductant:hydroperoxide oxidoreductase | 2 RSH + ROOH ⇌ H2O + ROH + R-S-S-R | cytosol | 1.11.1.15 | - | -
rxn00743: Glycerone phosphate phosphohydrolase (alkaline optimum) | H2O + Glycerone-phosphate → Phosphate + H+ + Glycerone | cytosol | 3.1.3.1 | - | -
rxn00889: sn-Glycero-3-phospho-1-inositol glycerophosphohydrolase | H2O + sn-glycero-3-Phospho-1-inositol → Glycerol-3-phosphate + L-Inositol | cytosol | 3.1.4.44, 3.1.4.46 | - | -
rxn00925: Phenol sulfate sulfohydrolase | H2O + Arylsulfate → Sulfate + H+ + Phenol | cytosol | 3.1.6.1 | - | -
rxn00955: S-(5-deoxy-D-ribos-5-yl)-L-homocysteine homocysteine-lyase | H2O + S-Ribosylhomocysteine → D-Ribose + Homocysteine | cytosol | 4.4.1.21 | - | -
rxn00973: citrate hydro-lyase | Citrate ⇌ Isocitrate | cytosol | 4.2.1.3 | - | -
rxn01228: Lactose 6-phosphate galactohydrolase | H2O + Lactose-6-phosphate → Phosphate + H+ + LACT | cytosol | 3.2.1.23 | - | -
rxn00816: Lactose galactohydrolase | H2O + LACT → D-Glucose + Galactose | cytosol | 3.2.1.108, 3.2.1.23 | - | -
rxn00223: xylose isomerase | D-Glucose ⇌ D-Fructose | cytosol | 5.3.1.5 | - | -
rxn00547: ATP:D-fructose 6-phosphotransferase | ATP + D-Fructose → ADP + D-fructose-6-phosphate | cytosol | 2.7.1.1, 2.7.1.4 | - | -
rxn08129: Amylomaltase (maltohexaose) | Maltose + Maltohexaose ⇌ D-Glucose + Maltoheptaose | cytosol | 2.4.1.25 | - | -
rxn09502: Glucokinase | ATP + D-Glucose → ADP + beta-D-Glucose 6-phosphate | cytosol | 2.7.1.2 | - | -
rxn09978: beta-glucosidase (methyl-alpha-D-glucoside) | H2O + alpha-Methyl-D-glucoside ⇌ D-Glucose + Methanol | cytosol | 3.2.1.21 | - | -
rxn09979: beta-glucosidase | H2O + beta-Methylglucoside ⇌ D-Glucose + Methanol | cytosol | 3.2.1.21 | - | -
rxn06196: Protein-L-glutamate-O4-methyl-ester acylhydrolase | H2O + Protein glutamate methyl ester ⇌ H+ + Methanol + Protein glutamate | cytosol | 3.1.1.61 | - | -
rxn06195: S-Adenosyl-L-methionine:protein-L-glutamate O-methyltransferase | S-Adenosyl-L-methionine + Protein glutamate → S-Adenosyl-homocysteine + Protein glutamate methyl ester | cytosol | 2.1.1.80 | - | -
rxn04046: S-adenosyl-L-methionine:cobalt-factor-II C20-methyltransferase | S-Adenosyl-L-methionine + Cobalt-precorrin 2 ⇌ S-Adenosyl-homocysteine + H+ + Cobalt-precorrin 3 | cytosol | 2.1.1.151 | - | -
rxn09557: uroporphyrinogen methyltransferase | 2 S-Adenosyl-L-methionine + UroporphyrinogenIII ⇌ 2 S-Adenosyl-homocysteine + 4 H+ + Sirohydrochlorin | cytosol | 2.1.1.107 | - | -
rxn12221: sirohydrochlorin ferrochelatase | Fe2+ + Sirohydrochlorin ⇌ 2 H+ + Siroheme | cytosol | - | - | -
rxn00815: D-Galactose:oxygen 6-oxidoreductase | O2 + Galactose → H2O2 + D-galacto-Hexodialdose | cytosol | 1.1.3.9 | - | -
rxn08582: aldose-1-epimerase | beta D-Galactose ⇌ Galactose | cytosol | 5.1.3.3 | - | -
rxn01321: N-Acyl-O-acetylneuraminate O-acetylesterase | H2O + N-Acetyl-O-acetylneuraminate → Acetate + H+ + Neu5Ac | cytosol | 3.1.1.53 | - | -
rxn01339: 3beta-Hydroxyandrost-5-en-17-one:NADP+ 3-oxidoreductase | NADP + DHA ⇌ NADPH + H+ + Androstenedione | cytosol | 1.1.1.145, 5.3.3.1 | - | -
rxn01441: N-Sulfo-D-glucosamine sulfohydrolase | H2O + N-Sulfo-D-glucosamine → Sulfate + GLUM | cytosol | 3.10.1.1 | - | -
rxn01562: Pyrimidine-5'-nucleotide phosphoribo(deoxyribo)hydrolase | H2O + Pyrimidine 5'-nucleotide → 3 H+ + ribose-5-phosphate + Pyrimidine | cytosol | 3.2.2.10 | - | -
rxn01587: Pregnenolone:NADP+ 3-oxidoreductase | NADP + Pregnenolone ⇌ NADPH + H+ + Progesterone | cytosol | 1.1.1.145, 5.3.3.1 | - | -
rxn01684: Purine nucleoside:orthophosphate ribosyltransferase | Phosphate + H+ + Nebularine ⇌ Purine + Ribose 1-phosphate | cytosol | 2.4.2.1 | - | -
rxn01741: Shikimate:NADP+ 5-oxidoreductase | NADPH + H+ + 5-Dehydroshikimate → NADP + Shikimate | cytosol | 1.1.1.25 | - | -
rxn01810: Testosterone delta5-delat4-isomerase | NADPH + H+ + Testosterone ⇌ NADP + Androstenediol | cytosol | 1.1.1.145, 5.3.3.1 | - | -
rxn01816: O-Succinyl-L-homoserine succinate-lyase (adding cysteine) | Succinate + Cystathionine ⇌ L-Cysteine + O-Succinyl-L-homoserine | cytosol | 2.5.1.48, 4.2.99.9 | - | -
rxn01914: 3-Oxo-delta5-steroid delta5-delat4-isomerase | 3-Oxo-delta5-steroid ⇌ 3-Oxo-delta4-steroid | cytosol | 5.3.3.1 | - | -
rxn01982: 2-Acyl-sn-glycero-3-phosphocholine acylhydrolase | H2O + 3-Lysolecithin → Carboxylic acid + H+ + Glycerophosphocholine | cytosol | 3.1.1.5 | - | -
rxn02023: (R)-10-Hydroxystearate 10-hydro-lyase | H2O + Oleate → (R)-10-Hydroxystearate | cytosol | 4.2.1.53 | - | -
rxn02040: Cortisol delta5-delat4-isomerase | NADPH + H+ + Cortisol ⇌ NADP + 11beta,17alpha,21-Trihydroxypregnenolone | cytosol | 1.1.1.145, 5.3.3.1 | - | -
rxn02042: ATP:D-hexose 6-phosphotransferase | ATP + D-Hexose → ADP + D-Hexose 6-phosphate | cytosol | 2.7.1.1 | - | -
rxn02046: D-O-Phosphoserine phosphohydrolase | H2O + D-O-Phosphoserine → Phosphate + H+ + D-Serine | cytosol | 3.1.3.3 | - | -
rxn02057: ATP:D-hexose 6-phosphotransferase | ATP + Sorbitol → ADP + Sorbitol 6-phosphate | cytosol | 2.7.1.1 | - | -
rxn02106: 2-Propyn-1-al:NAD+ oxidoreductase | H2O + NAD + 2-Propyn-1-al → NADH + 2 H+ + Propynoate | cytosol | 1.2.1.3 | - | -